iPP668 (opencobra/m_model_collection): Citric Acid Cycle
Organism: an organism or community that the file does not name
17 reactions.
The model file names no subsystems; reactions are grouped by the subsystem or pathway that their identifiers have in BiGG, VMH, KEGG or MetaCyc, so a group may be only a fragment of its pathway.

1. Aconitate hydratase (ACONT), EC 4.2.1.3
   cit <-> icit  (cytoplasm)

2. ICDHy
   nadp + icit -> co2 + nadph + akg  (cytoplasm)

3. Citrate synthase (CSp), EC 2.3.3.1, 2.3.3.16, 2.3.3.3
   accoa + h2o + oaa -> h + coa + cit  (glyoxysome)

4. Fumarase (FUM), EC 4.2.1.2
   h2o + fum <-> mal-L  (cytoplasm)

5. Malate dehydrogenase (MDH), EC 1.1.1.299, 1.1.1.37
   mal-L + nad <-> h + oaa + nadh  (cytoplasm)

6. Isocitrate dehydrogenase  NADP (ICDHyp), EC 1.1.1.42
   icit + nadp -> nadph + co2 + akg  (glyoxysome)

7. Succinate dehydrogenase (SUCD1m), EC 1.3.5.1
   fad + succ <-> fadh2 + fum  (mitochondria)

8. Fumarase  mitochondrial (FUMm), EC 4.2.1.2
   h2o + fum <-> mal-L  (mitochondria)

9. Malate dehydrogenase  mitochondrial (MDHm), EC 1.1.1.299, 1.1.1.37
   nad + mal-L <-> oaa + nadh + h  (mitochondria)

10. Citrate synthase (CSm), EC 2.3.3.1, 2.3.3.16, 2.3.3.3
   oaa + accoa + h2o -> coa + cit + h  (mitochondria)

11. Aconitate hydratase (ACONTm), EC 4.2.1.3
   cit <-> icit  (mitochondria)

12. Isocitrate dehydrogenase  NAD (ICDHxm), EC 1.1.1.286, 1.1.1.41
   nad + icit -> nadh + akg + co2  (mitochondria)

13. Oxoglutarate dehydrogenase  lipoamide (AKGDam), EC 1.2.4.2
   akg + h + lpam <-> sdhlam + co2  (mitochondria)

14. Oxoglutarate dehydrogenase  dihydrolipoamide S succinyltransferase (AKGDbm), EC 2.3.1.61
   coa + sdhlam -> succoa + dhlam  (mitochondria)

15. Succinate  CoA ligase  ADP forming (SUCOASm), EC 6.2.1.5
   coa + atp + succ <-> succoa + adp + pi  (mitochondria)

16. Isocitrate dehydrogenase  NADP (ICDHym), EC 1.1.1.42
   nadp + icit -> akg + nadph + co2  (mitochondria)

17. Succinate dehydrogenase  ubiquinone 6   mitochondrial (SUCD2_u6m), EC 1.3.5.1
   succ + q6 <-> q6h2 + fum  (mitochondria)